One subsystem of 699037.5 (emmamglass/PATHGENN), a genome-scale metabolic model of Clostridioides difficile M68: 7 reactions and 4 genes.
The model file names no subsystems; reactions are grouped by the subsystem or pathway that their identifiers have in BiGG, VMH, KEGG or MetaCyc, so a group may be only a fragment of its pathway.
Identifiers like cdf:CD630_17350 are KEGG genes, often of other species, which seem to stand in for this genome's matching genes.

1. Chloroacetic acid halidohydrolase, EC 3.8.1.2, 3.8.1.3
   H2O + Chloroacetic acid ⇌ Cl- + H+ + Glycolate  (cytosol)
   Genes: cdf:CD630_17350

2. rxn03691, EC 5.5.1.1
   3-Chloro-cis,cis-muconate + H+ ⇌ Protoanemonin + CO2 + Cl-  (cytosol)
   Genes: psuu:Psuf_018500

3. Protoanemonin lactonohydrolase, EC 3.1.1.45
   Protoanemonin + H2O ⇌ cis-Acetylacrylate + H+  (cytosol)
   Genes: mgy:MGMSRv2__3679 or pla:Plav_2252

4. 4-carboxymethylenebut-2-en-4-olide lactonohydrolase, EC 3.1.1.45
   trans-4-Carboxymethylenebut-2-en-4-olide + H2O ⇌ Maleylacetate + H+  (cytosol)
   Genes: mgy:MGMSRv2__3679 or pla:Plav_2252

5. 4-Carboxymethylenebut-2-en-4-olide lactonohydrolase, EC 3.1.1.45
   4-Carboxymethylenebut-2-en-4-olide + H2O ⇌ H+ + Maleylacetate  (cytosol)
   Genes: mgy:MGMSRv2__3679 or pla:Plav_2252

6. 4-carboxymethylenebut-2-en-4-olide lactonohydrolase, EC 3.1.1.45
   2,5-Dichloro-carboxymethylenebut-2-en-4-olide + H2O → 2,5-Dichloro-4-oxohex-2-enedioate + H+  (cytosol)
   Genes: mgy:MGMSRv2__3679 or pla:Plav_2252

7. 2,3,5-trichlorodienelactone lactonohydrolase, EC 3.1.1.45
   2,3,5-Trichlorodienelactone + H2O → 2,3,5-Trichloromaleylacetate + H+  (cytosol)
   Genes: mgy:MGMSRv2__3679 or pla:Plav_2252

Genes: cdf:CD630_17350, mgy:MGMSRv2__3679, pla:Plav_2252, psuu:Psuf_018500

Subsystem: Chlorocyclohexane and chlorobenzene degradation